One subsystem of Path2Models BMID000000142090, a genome-scale metabolic model of Ralstonia solanacearum (strain Po82): 5 reactions and 7 genes.
The model assigns no subsystems; reactions are grouped by the KEGG pathway of their KEGG reaction, so a group may be only a fragment of its pathway. Arrows are two-way because the pipeline did not curate directions.

reaction | equation | compartment | EC | gene rule | PMID
(S)-3-hydroxyacyl-CoA:NAD+ oxidoreductase | H(+) + NADH(2-) + 3-oxoadipyl-CoA(5-) <-> 3-hydroxyadipyl-CoA + NAD(+) | intracellular | 1.1.1.157, 1.1.1.35 | RSPO_c01422 or RSPO_c03162 | -
(3S)-3-hydroxyacyl-CoA hydro-lyase | H2O + 2,3-didehydroadipoyl-CoA <-> 3-hydroxyadipyl-CoA | intracellular | 4.2.1.17 | RSPO_c00636 or RSPO_c03100 | -
R06943 | FAD + cis-3,4-dehydroadipyl-CoA <-> FADH2 + 2,3-didehydroadipoyl-CoA | intracellular | 1.3.99.- | RSPO_m01023 | -
6-oxohexanoate:NADP oxidoreductase | H2O + NADP(+) + 6-oxohexanoate <-> 2 H(+) + adipate(2-) + NADPH | intracellular | 1.2.1.4, 1.2.1.63 | RSPO_m01145 | -
epsilon-Caprolactone lactonohydrolase | H2O + hexano-6-lactone <-> H(+) + 6-hydroxyhexanoate | intracellular | 3.1.1.-, 3.1.1.17 | RSPO_m01142 | -

Genes: RSPO_c00636, RSPO_c03100, RSPO_c01422, RSPO_c03162, RSPO_m01023, RSPO_m01145, RSPO_m01142

Subsystem: Caprolactam degradation